One carbon pool by folate in Limosilactobacillus reuteri
Subsystem of Lactobacillus reuteri strain 105c (Tjmoutinho/Lactobacillus), a genome-scale metabolic model of Limosilactobacillus reuteri. It holds 11 reactions and 9 genes.
The model file names no subsystems; reactions are grouped by the subsystem or pathway that their identifiers have in BiGG, VMH, KEGG or MetaCyc, so a group may be only a fragment of its pathway.

1. 5-methyltetrahydrofolate:NADP+ oxidoreductase, EC 1.5.1.20
   NADP + 5-Methyltetrahydrofolate ⇌ NADPH + H+ + 5-10-Methylenetetrahydrofolate  (cytosol)
   Genes: 1598_._342_._peg_._714

2. 5,10-methylenetetrahydrofolate:NADP+ oxidoreductase, EC 1.5.1.5
   NADP + 5-10-Methylenetetrahydrofolate ⇌ NADPH + 5-10-Methenyltetrahydrofolate  (cytosol)
   Genes: (1598_._342_._peg_._1586 or 1598_._342_._peg_._712 or 1598_._342_._peg_._713) and (1598_._342_._peg_._1586 or 1598_._342_._peg_._712 or 1598_._342_._peg_._713)

3. 5,10-Methenyltetrahydrofolate 5-hydrolase(decyclizing), EC 3.5.4.9
   H2O + 5-10-Methenyltetrahydrofolate ⇌ H+ + 10-Formyltetrahydrofolate  (cytosol)
   Genes: 1598_._342_._peg_._630 or ((1598_._342_._peg_._1586 or 1598_._342_._peg_._712 or 1598_._342_._peg_._713) and (1598_._342_._peg_._1586 or 1598_._342_._peg_._712 or 1598_._342_._peg_._713))

4. Formate:tetrahydrofolate ligase (ADP-forming), EC 6.3.4.3
   ATP + Formate + Tetrahydrofolate ⇌ ADP + Phosphate + 10-Formyltetrahydrofolate  (cytosol)
   Genes: 1598_._342_._peg_._630

5. rxn03005, EC 2.1.2.2
   2 H+ + Tetrahydrofolate + N-Formyl-GAR ⇌ H2O + 5-10-Methenyltetrahydrofolate + GAR  (cytosol)
   Genes: 1598_._342_._peg_._612

6. S-Aminomethyldihydrolipoylprotein:(6S)-tetrahydrofolate aminomethyltransferase (ammonia-forming), EC 2.1.2.10
   H2O + 5-10-Methenyltetrahydrofolate ⇌ H+ + 5-Formyltetrahydrofolate  (cytosol)
   Genes: 1598_._342_._peg_._612

7. 5-Formyltetrahydrofolate:L-glutamate N-formiminotransferase, EC 2.1.2.5
   L-Glutamate + 5-Formyltetrahydrofolate ⇌ H+ + Tetrahydrofolate + N-Formyl-L-glutamate  (cytosol)
   Genes: 1598_._342_._peg_._1574

8. 5,6,7,8-Tetrahydrofolate:NADP+ oxidoreductase, EC 1.5.1.3
   NADP + Tetrahydrofolate ⇌ NADPH + H+ + Dihydrofolate  (cytosol)
   Genes: 1598_._342_._peg_._46

9. Dihydrofolate:NADP+ oxidoreductase, EC 1.5.1.3
   NADP + Dihydrofolate ⇌ NADPH + H+ + Folate  (cytosol)
   Genes: 1598_._342_._peg_._46

10. 5-Formyltetrahydrofolate cyclo-ligase (ADP-forming), EC 6.3.3.2
   ATP + 5-Formyltetrahydrofolate → ADP + Phosphate + 5-10-Methenyltetrahydrofolate  (cytosol)
   Genes: 1598_._342_._peg_._2179

11. 5-methyltetrahydrofolate:NAD+ oxidoreductase, EC 1.5.1.20
   NAD + 5-Methyltetrahydrofolate ⇌ NADH + H+ + 5-10-Methylenetetrahydrofolate  (cytosol)
   Genes: 1598_._342_._peg_._714